C_beijerinckii_13821 (DriesClose/Validation-PaRMMoSaHN): cyanide degradation
Organism: an organism or community that the file does not name
3 reactions and 1 gene.

- HCN + Cysteine ⇌ H+ + H2S + L-3-Cyanoalanine in the cytosol. Cysteine hydrogen-sulfide-lyase (adding HCN) (EC 4.4.1.9), encoded by EGBHEG_09460.
- L-Cysteine + HCN → H+ + H2S + L-3-Cyanoalanine in the cytosol. L-cysteine hydrogen-sulfide-lyase (adding HCN) (EC 4.4.1.9), encoded by EGBHEG_09460.
- HCN + D-Cysteine → H+ + H2S + L-3-Cyanoalanine in the cytosol. Cysteine hydrogen-sulfide-lyase (adding HCN) (EC 4.4.1.9), encoded by EGBHEG_09460.